starch synthesis in Arabidopsis thaliana
Subsystem of Arnold2014_WT_Cntl_Loopless_100220 (HAHerrmann/FluxSamplingCol0Fum2), a genome-scale metabolic model of Arabidopsis thaliana. It holds 6 reactions and 15 genes.

1. G6P isomerase, EC 5.3.1.9
   Fructose 6-phosphate <-> Glucose 6-phosphate  (chloroplast)
   Genes: 2*(PGI1)

2. Phosphoglucomutase, EC 5.4.2.2
   Glucose 6-phosphate <-> Glucose 1-phosphate  (chloroplast)
   Genes: PGM3 or PGM2 or PGM

3. G1P adenylyltransferase, EC 2.7.7.27
   Adenosine triphosphate + Glucose 1-phosphate -> ADP-Glucose + Diphosphate, Pyrophosphate  (chloroplast)
   Genes: 2*(APL1 or APL2 or APL3 or APL4) and 2*(ADG1 or APS2)

4. starch synthase, EC 2.4.1.21
   ADP-Glucose + H2O, water -> H+, proton + Starch, X+1 glucose units + Adenosine diphosphate  (chloroplast)
   Genes: SS1 or SS2 or SS3 or SS4

5. starch synthase, EC 2.4.1.21
   ADP-Glucose + Starch, X+1 glucose units -> H+, proton + Starch, X+2 glucose units + Adenosine diphosphate  (chloroplast)
   Genes: SS1 or SS2 or SS3 or SS4 Closed in the default model.

6. starch synthase, EC 2.4.1.21
   ADP-Glucose + Starch, X+2 glucose units -> Adenosine diphosphate + Starch, X+3 glucose units + H+, proton  (chloroplast)
   Genes: SS1 or SS2 or SS3 or SS4 Closed in the default model.